blankName (saracardoso/Metabolic_Models): Miscellaneous
Organism: Homo sapiens
53 reactions and 68 genes.

- CO2 + H2O → carbonate in the extracellular. MAR05407 (EC 4.2.1.1), encoded by CA12 or CA2 or CA9 or CA14 or CA6 or CA1 or NAE1 or CA3 or CA4 or CA7 or CA5B or CA5A or CA8 or CA13. PMID 10938543, 11493685, 12713833, 12747791, 14640555, 17259996, 17504134, 17826101, 7011879, 7672338. Closed in the default model.
- carbonate → H+ + HCO3- in the extracellular. MAR05409, no gene assigned. Closed in the default model.
- CO2 + H2O → H+ + HCO3- in the cytosol. MAR03955 (EC 4.2.1.1), encoded by CA12 or CA2 or CA9 or CA14 or CA6 or CA1 or NAE1 or CA3 or CA4 or CA7 or CA5B or CA5A or CA8 or CA13. Closed in the default model.
- H+ + HCO3- → carbonate in the cytosol. MAR08749, no gene assigned. Closed in the default model.
- 2 H2O2 → 2 H2O + O2 in the peroxisome. MAR03984 (EC 1.11.1.6), encoded by CAT or ABTB2. PMID 12054464, 1657986.
- H2O2 + methanol → formaldehyde + 2 H2O in the cytosol. MAR04201 (EC 1.11.1.6, 1.11.1.7), encoded by PRDX6 or EPX or CAT or PXDN or PXDNL or LPO. PMID 12054464. Closed in the default model.
- methanol + NAD+ → formaldehyde + H+ + NADH in the cytosol. MAR04202 (EC 1.1.1.244), encoded by ADHFE1 or ADH6 or PTGR3 or ADH1A or ADH7 or ADH1B or ADH5 or ADH4 or ADH1C. Closed in the default model.
- NH4+ → H+ + NH3 in the cytosol. MAR05127, no gene assigned. Closed in the default model.
- NH4+ → H+ + NH3 in the extracellular. MAR05128, no gene assigned. Closed in the default model.
- H2O + triphosphate → H+ + Pi + PPi in the cytosol. MAR05363 (EC 3.6.1.25), no gene assigned. PMID 11278456. Closed in the default model.
- CO2 + H2O → carbonate in the cytosol. MAR05406 (EC 4.2.1.1), encoded by CA12 or CA2 or CA9 or CA14 or CA6 or CA1 or NAE1 or CA3 or CA4 or CA7 or CA5B or CA5A or CA8 or CA13. PMID 10938543, 11493685, 12713833, 12747791, 14640555, 17259996, 17504134, 17826101, 7011879, 7672338. Closed in the default model.
- H2O + PPi → H+ + 2 Pi in the nucleus. MAR07794, encoded by LHPP or PPA2 or PRUNE1 or PPA1.
- H2O + triphosphate → H+ + Pi + PPi in the mitochondria. MAR08617, no gene assigned.
- H+ + HCO3- → carbonate in the mitochondria. MAR08750, no gene assigned. Closed in the default model.
- CO2 + H2O → carbonate in the mitochondria. MAR08751 (EC 4.2.1.1), encoded by CA5B or CA5A. Closed in the default model.
- H2O2 + methanol → formaldehyde + 2 H2O in the lysosome. MAR08752 (EC 1.11.1.7, 1.11.1.8, 1.11.2.2), encoded by MPO or TPO or PRDX6 or EPX or LPO. Closed in the default model.
- H+ + NADPH + ubiquinone → NADP+ + ubiquinol in the cytosol. Thioredoxin (Ubiquinone 10) Reductase (NADPH) (EC 1.8.1.9), encoded by TXNRD1. PMID 12435734, 8577704, 8999974.
- H+ + NADH + ubiquinone → NAD+ + ubiquinol in the cytosol. Thioredoxin (Ubiquinone 10) Reductase (NADH) (EC 1.8.1.9), encoded by TXNRD1. PMID 12435734, 8577704, 8999974.
- 2 ferrocytochrome B5 + 2 H+ + O2 + palmitoyl-CoA → 2 ferricytochrome B5 + 2 H2O + palmitoleoyl-CoA in the cytosol. Steroyl Coenzyme A, Hydrogen-Donor:Oxygen Oxidoreductase Polyunsaturated Fatty Acid Biosynthesis (EC 1.14.19.1), encoded by SCD or SCD5. PMID 15907797, 17530838, 18286258. Closed in the default model.
- 2 ferrocytochrome B5 + 2 H+ + O2 + stearoyl-CoA → 2 ferricytochrome B5 + 2 H2O + oleoyl-CoA in the cytosol. Steroyl Coenzyme A, Hydrogen-Donor:Oxygen Oxidoreductase Polyunsaturated Fatty Acid Biosynthesis (EC 1.14.19.1), encoded by SCD or SCD5. PMID 15907797, 17530838, 18286258. Closed in the default model.
- 3 H2O + 6-[(1S,2R)-1,2-dihydroxy-3-triphosphooxypropyl]-7,8-dihydropterin → dihydroneopterin + 2 H+ + 3 Pi in the extracellular. 2-Amino-4-Hydroxy-6- (Erythro-1, 2, 3-Trihydroxypropyl) Dihydropteridine Triphosphate Phosphohydrolase (Alkaline Optimum) (EC 3.1.3.1), encoded by ALPL. PMID 1730777. Closed in the default model.
- H2O + NAD+ + 3,4-dihydroxymandelaldehyde → 2 H+ + NADH + 3,4-dihydroxymandelate in the mitochondria. 3, 4-Dihydroxymandelaldehyde:NAD+ Oxidoreductase Tyrosine Metabolism (EC 1.2.1.5), encoded by ALDH3B1 or ALDH3A1 or ALDH3B2 or ALDH1A3. PMID 10424772, 11958479, 3466164. Closed in the default model.
- H2O + NADP+ + 3,4-dihydroxymandelaldehyde → 2 H+ + NADPH + 3,4-dihydroxymandelate in the mitochondria. 3, 4-Dihydroxymandelaldehyde:NADP+ Oxidoreductase Tyrosine Metabolism (EC 1.2.1.5), encoded by ALDH3B1 or ALDH3A1 or ALDH3B2 or ALDH1A3. PMID 11790142, 12604221. Closed in the default model.
- H2O + NAD+ + 3-methoxy-4-hydroxyphenylacetaldehyde → 2 H+ + NADH + homovanillate in the mitochondria. 3-Methoxy-4-Hydroxyphenylacetaldehyde:NAD+ Oxidoreductase Tyrosine Metabolism (EC 1.2.1.5), encoded by ALDH3B1 or ALDH3A1 or ALDH3B2 or ALDH1A3. PMID 17379813, 18621017. Closed in the default model.
- H2O + NADP+ + 3-methoxy-4-hydroxyphenylacetaldehyde → 2 H+ + NADPH + homovanillate in the mitochondria. 3-Methoxy-4-Hydroxyphenylacetaldehyde:NADP+ Oxidoreductase Tyrosine Metabolism (EC 1.2.1.5), encoded by ALDH3B1 or ALDH3A1 or ALDH3B2 or ALDH1A3. PMID 1898068. Closed in the default model.
- H2O + NAD+ + 3-methoxy-4-hydroxyphenylglycolaldehyde → 2 H+ + NADH + vanillylmandelate in the mitochondria. 3-Methoxy-4-Hydroxyphenylglycolaldehyde:NAD+ Oxidoreductase Tyrosine Metabolism (EC 1.2.1.5), encoded by ALDH3B1 or ALDH3A1 or ALDH3B2 or ALDH1A3. PMID 17379813, 18621017. Closed in the default model.
- H2O + NADP+ + 3-methoxy-4-hydroxyphenylglycolaldehyde → 2 H+ + NADPH + vanillylmandelate in the mitochondria. 3-Methoxy-4-Hydroxyphenylglycolaldehyde:NADP+ Oxidoreductase Tyrosine Metabolism (EC 1.2.1.5), encoded by ALDH3B1 or ALDH3A1 or ALDH3B2 or ALDH1A3. PMID 17379813, 18621017. Closed in the default model.
- 4 H+ + uroporphyrinogen I ⇌ 4 CO2 + coproporphyrinogen I in the extracellular. Uroporphyrinogen I Carboxy-Lyase (EC 4.1.1.37), encoded by UROD. PMID 17360334.
- cholesterol + (2E)-hexadecenoyl-CoA → cholesterol-ester-palmn + CoA in the endoplasmic reticulum. Sterol O-Acyltransferase (EC 2.3.1.26), encoded by SOAT1 or SOAT2. PMID 2760547, 7822296, 9242919.
- sn-glycerol-3-phosphate + (2E)-hexadecenoyl-CoA → 1-acylglycerol-3P-palmn + CoA in the cytosol. Glycerol-3-Phosphate 1-O-Acyltransferase (EC 2.3.1.15), encoded by GPAT3 or GPAT4. PMID 12573444, 17170135, 17389595.
- H2O + GM1 → galactose + GM2 in the extracellular. D-Galactosyl-N-Acetyl-D-Galactosaminyl- (N-Acetylneuraminyl)-D- Galactosyl-D-Glucosylceramide Galactohydrolase (EC 3.2.1.23), encoded by GLB1. PMID 12133002, 4475632, 5810070.
- butyryl-CoA + ubiquinone → crotonyl-CoA + ubiquinol in the mitochondria. Acyl-CoA Oxidase (EC 1.3.3.6), encoded by ACOX3 or ACOX1. PMID 17603022, 1774065, 3597357, 6240978, 7876265.
- gamma-linolenoyl-CoA + 4 H+ + 2 malonyl-CoA + 2 NADPH + 2 O2 → 4 CO2 + 2 CoA + dihomo-gamma-linolenoyl-CoA + 2 H2O + 2 NADP+ in the endoplasmic reticulum. Long-Chain-Acyl Coenzyme A Dehydrogenase (EC 2.3.1.86), no gene assigned. Closed in the default model.
- H+ + H2O2 + thiocyanate → H2O + hypothiocyanite in the extracellular. Dihydrolipoyl Dehydrogenase (EC 1.8.1.4), encoded by LPO. PMID 11013238, 9665099. Closed in the default model.
- H2O + beta-casomorphin → isoleucine + beta-casomorphin (1-6) in the extracellular. RE0936E, encoded by ACE2. PMID 10969042, 11815627. Closed in the default model.
- H2O + neocasomorphin → isoleucine + neocasomorphin (1-5) in the extracellular. RE0937E (EC 3.1.6.2), encoded by ACE2. PMID 10969042, 11815627. Closed in the default model.
- H2O + apelin-13 → phenylalanine + apelin-(1-12) in the extracellular. RE0938E, encoded by ACE2. PMID 10969042, 11384769, 11815627. Closed in the default model.
- 3 H2O2 + 2 Cyanosulfurous Acid Anion → 6 H+ + 2 H2O + 2 sulfite + 2 Cyanate in the extracellular. Peroxidase (EC 1.11.1.7), encoded by LPO. PMID 11013238.
- H2O + 2,3-cyclic-UMP ⇌ H+ + 3-UMP in the extracellular. 2',3'-Cyclic-Nucleotide 3'-Phosphodiesterase (EC 3.1.4.37), encoded by CNP. PMID 12225906.
- 2 H2O + kinetensin → leucine + phenylalanine + kinetensin 1-7 in the extracellular. Chymase (EC 3.4.21.39), encoded by CMA1. PMID 1800960. Closed in the default model.
- H2O + kinetensin → leucine + kinetensin 1-8 in the extracellular. Carboxypeptidase A (EC 3.4.17.1), encoded by CPA1 or CPA2 or CPA5 or CPA6. PMID 1800960. Closed in the default model.
- H2O + neuromedin N → leucine + neuromedin N(1-4) in the extracellular. Carboxypeptidase A (EC 3.4.17.1), encoded by CPA1 or CPA2 or CPA5 or CPA6. PMID 1309362. Closed in the default model.
- H2O + N-acetyl-seryl-aspartyl-lysyl-proline → N-acetyl-seryl-aspartate + lysyl-proline in the extracellular. Peptidyl-Dipeptidase A (EC 3.4.15.1), encoded by ACE2 or ACE. PMID 11244003. Closed in the default model.
- chloride + H+ + H2O2 ⇌ H2O + hypochlorite in the extracellular. Peroxidase (EC 1.11.1.7), encoded by LPO. PMID 10753880.
- H+ + nitrite + hypochlorite ⇌ H2O + nitryl-chloride in the extracellular. Peroxidase (EC 1.11.1.7), encoded by LPO. PMID 9450756.
- H2O + gamma-CEHC-glucuronide ⇌ H+ + glucuronate + gamma-carboxyethyl-hydroxychroman in the extracellular. Beta-Glucuronidase (EC 3.2.1.31), encoded by KL. PMID 10191290.
- H2O + alpha-CEHC-glucuronide → H+ + glucuronate + 3-carboxy-alpha-chromanol in the extracellular. Beta-Glucuronidase (EC 3.2.1.31), encoded by KL. PMID 10191290, 10690708, 11087858, 11818531. Closed in the default model.
- PAPS + P-Cresol → PAP + P-Cresol Sulfate in the cytosol. P-Cresol Sulfate Formation from P-Cresol, encoded by SULT1A1. PMID 19667173, 22306194.
- H+ + OAA → CO2 + pyruvate in the cytosol. Oxaloacetate Decarboxylase, no gene assigned. Closed in the default model.
- de-Fuc form of PA6 (wo peptide linkage) [cytosol] → de-Fuc form of PA6 (wo peptide linkage) [lysosome]. Transport of De-Fuc Form of Pa6, Lysosomal, no gene assigned. Closed in the default model.
- dADP + H2O + oxidized thioredoxin → ADP + thioredoxin in the mitochondria. 2-Deoxyuridine 5-Diphosphate:Oxidized-Thioredoxin 2-Oxidoreductase (EC 1.17.4.1), encoded by (RRM2B and TXN2 and RRM1 and RRM2) or (RRM2B and TXN and RRM1 and RRM2). PMID 5553404, 5671058.
- NADP+ + thioredoxin → H+ + NADPH + oxidized thioredoxin in the mitochondria. NADPH:Oxidized-Thioredoxin Oxidoreductase (EC 1.8.1.9), encoded by TXNRD2 or TXNRD1. PMID 5553404, 5671058.
- dGDP + H2O + oxidized thioredoxin → GDP + thioredoxin in the mitochondria. 2-Deoxyuridine 5-Diphosphate:Oxidized-Thioredoxin 2-Oxidoreductase (EC 1.17.4.1), encoded by (RRM2B and TXN2 and RRM1 and RRM2) or (RRM2B and TXN and RRM1 and RRM2). PMID 5553404, 5671058.